ModelinRefCondition_dgdg183_6_9_12_c (bgoli/cbmpy-dev): Inorganic Ion Transport and Metabolism
Organism: an organism or community that the file does not name
11 reactions.
The model file names no subsystems; reactions are grouped by the subsystem or pathway that their identifiers have in BiGG, VMH, KEGG or MetaCyc, so a group may be only a fragment of its pathway.

1. iron (II) transport via ABC system (periplasm) (FE2abcpp)
   ATP [cytosol] + H2O [cytosol] + Fe2+ [periplasm] → ADP [cytosol] + H+ [cytosol] + Phosphate [cytosol] + Fe2+ [cytosol]

2. Cobalt (Co+2) ABC transporter (periplasm) (COBALT2abcpp)
   ATP [cytosol] + H2O [cytosol] + Co2+ [cytosol] → ADP [cytosol] + H+ [cytosol] + Phosphate [cytosol] + Co2+ [periplasm]

3. sulfate transport via ABC system (periplasm) (SULabcpp), EC 3.6.3.25
   ATP [cytosol] + H2O [cytosol] + Sulfate [periplasm] → ADP [cytosol] + H+ [cytosol] + Phosphate [cytosol] + Sulfate [cytosol]

4. sodium transport out via proton antiport (cytoplasm to periplasm) (NAt3pp)
   H+ [periplasm] + Sodium [cytosol] ⇌ H+ [cytosol] + Sodium [periplasm]

5. phosphate transport via ABC system (uptake, periplasm) (PIuabcpp), EC 3.6.3.27
   ATP [cytosol] + H2O [cytosol] + Phosphate [periplasm] → ADP [cytosol] + H+ [cytosol] + 2 Phosphate [cytosol]

6. ammonia ireversible transport (periplasm) (NH4tpp)
   H+ [periplasm] + Ammonium [periplasm] → H+ [cytosol] + Ammonium [cytosol]

7. calcium (Ca+2) transport out via proton antiport (periplasm) (CA2t3pp)
   H+ [periplasm] + Calcium [cytosol] → H+ [cytosol] + Calcium [periplasm]

8. magnesium (+2) transport in via P-type Atpase (MG2tpp)
   ATP [cytosol] + H2O [cytosol] + magnesium [periplasm] → ADP [cytosol] + H+ [cytosol] + Phosphate [cytosol] + magnesium [cytosol]

9. molybdate transport via ABC system (periplasm) (MOBDabcpp), EC 3.6.3.29
   ATP [cytosol] + H2O [cytosol] + Molybdate [periplasm] → ADP [cytosol] + H+ [cytosol] + Phosphate [cytosol] + Molybdate [cytosol]

10. Zinc (Zn+2) ABC transporter (periplasm) (ZN2abcpp), EC 3.6.3.5
   ATP [cytosol] + H2O [cytosol] + Zinc [cytosol] → ADP [cytosol] + H+ [cytosol] + Phosphate [cytosol] + Zinc [periplasm]

11. zinc (Zn+2) transport via ABC system (periplasm) (ZNabcpp), EC 3.6.3.5
   ATP [cytosol] + H2O [cytosol] + Zinc [periplasm] → ADP [cytosol] + H+ [cytosol] + Phosphate [cytosol] + Zinc [cytosol]